GCA_000020225.1 (dienerlab/2026_strain_course): UMP biosynthesis II
Organism: an organism or community that the file does not name
8 reactions and 7 genes.

1. hydrogen-carbonate:L-glutamine amido-ligase (ADP-forming, carbamate-phosphorylating) (rxn00414_c0), EC 6.3.5.5
   H2O + 2 ATP + L-Glutamine + H2CO3 => Phosphate + 2 H+ + 2 ADP + Carbamoylphosphate + L-Glutamate  (cytosol)
   Genes: CP001071_1_1252 and (CP001071_1_1253 or CP001071_1_620)

2. Carbamoyl-phosphate:L-aspartate carbamoyltransferase (rxn01018_c0), EC 2.1.3.2
   Carbamoylphosphate + L-Aspartate <=> Phosphate + H+ + N-Carbamoyl-L-aspartate  (cytosol)
   Genes: CP001071_1_114

3. (S)-Dihydroorotate amidohydrolase (rxn01465_c0), EC 3.5.2.3
   H2O + S-Dihydroorotate <=> H+ + N-Carbamoyl-L-aspartate  (cytosol)
   Genes: CP001071_1_113 or CP001071_1_2034

4. rxn07456 (rxn07456_c0), EC 6.3.5.5
   NH3 + 2 ATP + H2CO3 => Phosphate + 2 H+ + 2 ADP + Carbamoylphosphate  (cytosol)
   Genes: CP001071_1_1252 and (CP001071_1_1253 or CP001071_1_620)

5. (S)-dihydroorotate:quinone oxidoreductase (rxn08335_c0), EC 1.3.5.2
   S-Dihydroorotate + Ubiquinone-8 => Orotate + Ubiquinol-8  (cytosol)
   Genes: CP001071_1_378

6. Orotidine-5'-phosphate:diphosphate phospho-alpha-D-ribosyl-transferase (rxn01362_c0), EC 2.4.2.10
   PRPP + Orotate => PPi + H+ + Orotidylic acid  (cytosol)

7. orotidine-5'-phosphate carboxy-lyase (UMP-forming) (rxn00710_c0), EC 4.1.1.23
   H+ + Orotidylic acid => CO2 + UMP  (cytosol)

8. 5-fluorouridine monophosphate:diphosphate phospho-alpha-D-ribosyl-transferase (rxn11759_c0), EC 2.4.2.10
   PRPP + 5-FU => PPi + 5-Fluorouridine monophosphate  (cytosol)

Genes: CP001071_1_1252, CP001071_1_1253, CP001071_1_620, CP001071_1_114, CP001071_1_113, CP001071_1_2034, CP001071_1_378